One subsystem of SRR9275277.asm1 (Gibbons-Lab/2021_microbiome_course_data), a genome-scale metabolic model of an organism or community that the file does not name: 56 reactions and 49 genes.
The model file names no subsystems; reactions are grouped by the subsystem or pathway that their identifiers have in BiGG, VMH, KEGG or MetaCyc, so a group may be only a fragment of its pathway.

- Calcium [cytosol] + Sodium [periplasm] <-> Calcium [periplasm] + Sodium [cytosol]. Calcium / sodium antiporter (1:1), encoded by k141_11_71. Rhea 29255, 29256; MetaNetX MNXR96460.
- ATP [cytosol] + Fe(III)dicitrate [periplasm] + H2O [cytosol] -> ADP [cytosol] + 2 Citrate [cytosol] + Iron (Fe3+) [cytosol] + H+ [cytosol] + Phosphate [cytosol]. Iron transport from ferric-dicitrate via ABC system (periplasm), encoded by (k141_25_25 and k141_8_8) or (k141_43_82 and k141_8_9) or (k141_23_27 and k141_23_28 and k141_8_8). MetaNetX MNXR99508.
- ATP [cytosol] + Fe-enterobactin [periplasm] + H2O [cytosol] -> ADP [cytosol] + Fe-enterobactin [cytosol] + H+ [cytosol] + Phosphate [cytosol]. Fe-enterobactin transport via ABC system (periplasm) (EC 3.6.3.34), encoded by (k141_23_27 and k141_43_82) or (k141_23_27 and k141_43_82 and k141_8_8). MetaNetX MNXR99546.
- FADH2 + 2 Fe-enterobactin -> 2 Enterochelin + FAD + 2 Fe2+ + 2 H+ in the cytosol. Fe-enterobactin reduction (Fe(III)-unloading), no gene assigned. MetaNetX MNXR99543.
- Fe2+ [cytosol] + H+ [periplasm] -> Fe2+ [periplasm] + H+ [cytosol]. Iron (Fe+2) transport out via proton antiport (periplasm), encoded by k141_11_94. Rhea 29439, 29440; MetaNetX MNXR99506.
- ATP [cytosol] + Fe2+ [periplasm] + H2O [cytosol] -> ADP [cytosol] + Fe2+ [cytosol] + H+ [cytosol] + Phosphate [cytosol]. Iron (II) transport via ABC system (periplasm), encoded by k141_51_147 or k141_60_242. MetaNetX MNXR99504.
- 4 Fe2+ + 4 H+ + O2 -> 4 Iron (Fe3+) + 2 H2O in the cytosol. Ferroxidase (EC 1.16.3.1), encoded by k141_69_191. Rhea 11148, 11149; KEGG R00078; MetaNetX MNXR99561.
- Fe2+ [periplasm] + H+ [periplasm] -> Fe2+ [cytosol] + H+ [cytosol]. Iron (II) transport in via proton symport (periplasm), encoded by k141_56_65. Rhea 29579, 29580; MetaNetX MNXR99501.
- Fe2+ [periplasm] -> Fe2+ [cytosol]. Iron (+2) transport in via permease (no H+), encoded by k141_52_7. Rhea 28486, 28487; MetaNetX MNXR99505.
- 4 Fe2+ + 4 H+ + O2 -> 4 Iron (Fe3+) + 2 H2O in the periplasm. Ferroxidase (EC 1.16.3.1), no gene assigned. Rhea 11148, 11149; KEGG R00078; MetaNetX MNXR99561.
- ATP [cytosol] + Iron (Fe3+) [periplasm] + H2O [cytosol] -> ADP [cytosol] + Iron (Fe3+) [cytosol] + H+ [cytosol] + Phosphate [cytosol]. Iron (III) transport via ABC system (periplasm to cytoplasm) (EC 3.6.3.30), encoded by k141_44_17. Rhea 12332, 12333; MetaNetX MNXR99525.
- Enterochelin [periplasm] + H+ [periplasm] -> Enterochelin [extracellular space] + H+ [cytosol]. Enterochelin transport (secretion periplasm), no gene assigned. MetaNetX MNXR99548.
- Hydrogen sulfide + 2 O2 -> 2 H+ + Sulfate in the cytosol. Hydrogen sulfide oxidation, spontaneous (no gene). MetaNetX MNXR100493.
- ATP [cytosol] + H2O [cytosol] + Mercury charged 2 [cytosol] -> ADP [cytosol] + H+ [cytosol] + Mercury charged 2 [periplasm] + Phosphate [cytosol]. Mercury (Hg+2) ABC transporter (periplasm), encoded by k141_16_75. MetaNetX MNXR100623.
- H+ [periplasm] + Mercury charged 2 [cytosol] -> H+ [cytosol] + Mercury charged 2 [periplasm]. Mercury (Hg+2) transport out via proton antiport (periplasm), encoded by k141_11_94. MetaNetX MNXR100624.
- Magnesium [periplasm] -> Magnesium [cytosol]. Magnesium (+2) transport in via diffusion, encoded by k141_64_32. Rhea 29827, 29828; MetaNetX MNXR101507.
- ATP [cytosol] + H2O [cytosol] + Magnesium [periplasm] -> ADP [cytosol] + H+ [cytosol] + Magnesium [cytosol] + Phosphate [cytosol]. Magnesium (Mg+2) ABC transporter (ubtake, periplasm) (EC 3.6.3.2), encoded by k141_29_16 or (k141_46_47 and k141_64_32). Rhea 10260, 10261; MetaNetX MNXR101505.
- 2 H+ [periplasm] + Sodium [cytosol] -> 2 H+ [cytosol] + Sodium [periplasm]. Sodium proton antiporter (H:NA is 2) (periplasm), encoded by k141_56_70. Rhea 29251, 29252; MetaNetX MNXR101915.
- H+ [periplasm] + Sodium [cytosol] -> H+ [cytosol] + Sodium [periplasm]. Sodium transport out via proton antiport (cytoplasm to periplasm), encoded by k141_32_32 or k141_46_9 or k141_52_108. Rhea 29419, 29420; MetaNetX MNXR101803.
- Ammonium [periplasm] <-> Ammonium [cytosol]. Ammonia reversible transport (periplasm), encoded by k141_66_141 (can also be spontaneous). Rhea 28747, 28748; MetaNetX MNXR101950.
- O2 [periplasm] <-> O2 [cytosol]. O2 transport via diffusion (periplasm), spontaneous (no gene). MetaNetX MNXR102090.
- H+ [periplasm] + Phosphate [periplasm] -> H+ [cytosol] + Phosphate [cytosol]. Phosphate reversible transport via symport (periplasm), encoded by k141_3_18. Rhea 29939, 29940; MetaNetX MNXR102872.
- Phosphate [cytosol] -> Phosphate [periplasm]. Phosphate export via facillated diffusion (periplasm), encoded by k141_29_13.
- ATP [cytosol] + H2O [cytosol] + Phosphate [periplasm] -> ADP [cytosol] + H+ [cytosol] + 2 Phosphate [cytosol]. Phosphate transport via ABC system (uptake, periplasm) (EC 3.6.3.27), encoded by k141_60_32 and k141_60_33 and k141_60_34. Rhea 24440, 24441; MetaNetX MNXR102870.
- ATP [cytosol] + H2O [cytosol] + Salmochelin-S4-Fe-III [periplasm] -> ADP [cytosol] + H+ [cytosol] + Phosphate [cytosol] + Salmochelin-S4-Fe-III [cytosol]. Salmochelin S4 Fe III transport via ABC system periplasm, encoded by (k141_23_27 and k141_43_82) or (k141_23_27 and k141_43_82 and k141_8_8). MetaNetX MNXR104256.
- FADH2 + 2 Salmochelin-S4-Fe-III -> FAD + 2 Fe2+ + 4 H+ + 2 Salmochelin-S4 in the cytosol. Salmochelin S4 Fe III reduction Fe III unloading, no gene assigned. MetaNetX MNXR104253.
- H+ [periplasm] + Salmochelin-S4 [periplasm] -> H+ [cytosol] + Salmochelin-S4 [extracellular space]. Salmochelin S4 transport secretion periplasm, no gene assigned. MetaNetX MNXR104261.
- Selenite [extracellular space] <-> Selenite [cytosol]. Selenite transport via diffusion, cytosol, no gene assigned. Rhea 34891, 34892; MetaNetX MNXR104325.
- ATP [cytosol] + H2O [cytosol] + Selenate [periplasm] -> ADP [cytosol] + H+ [cytosol] + Phosphate [cytosol] + Selenate [cytosol]. Selenatenate transport via ABC system (periplasm), encoded by k141_16_233 or k141_26_111 or k141_44_17.
- H+ [periplasm] + Sulfate [periplasm] -> H+ [cytosol] + Sulfate [cytosol]. Sulfate transport in via proton symport (periplasm to cytoplasm), encoded by k141_70_94. Rhea 28574, 28575; MetaNetX MNXR104466.
- ATP [cytosol] + H2O [cytosol] + Sulfate [periplasm] -> ADP [cytosol] + H+ [cytosol] + Phosphate [cytosol] + Sulfate [cytosol]. Sulfate transport via ABC system (periplasm) (EC 3.6.3.25), encoded by k141_16_233 or k141_26_111 or k141_60_33 or k141_6_36. Rhea 10192, 10193; MetaNetX MNXR104655.
- ATP [cytosol] + H2O [cytosol] + Thiosulfate [periplasm] -> ADP [cytosol] + H+ [cytosol] + Phosphate [cytosol] + Thiosulfate [cytosol]. Thiosulfate transport via ABC system (periplasm) (EC 3.6.3.25), encoded by k141_16_233 or k141_26_111. Rhea 29871, 29872; MetaNetX MNXR104964.
- ATP [cytosol] + Cadmium [cytosol] + H2O [cytosol] -> ADP [cytosol] + Cadmium [periplasm] + H+ [cytosol] + Phosphate [cytosol]. Cadmium (Cd+2) ABC transporter (periplasm) (EC 3.6.3.3, 3.6.3.46), encoded by k141_16_75. Rhea 12132, 12133; MetaNetX MNXR96495.
- Cadmium [periplasm] -> Cadmium [cytosol]. Cadmium (+2) transport in via permease (no H+), encoded by k141_52_7. Rhea 28707, 28708; MetaNetX MNXR96499.
- Cadmium [cytosol] + H+ [periplasm] -> Cadmium [periplasm] + H+ [cytosol]. Cadmium (Cd+2) transport out via proton antiport (periplasm), encoded by k141_11_94. Rhea 28739, 28740; MetaNetX MNXR96497.
- 2 Chloride [cytosol] + H+ [periplasm] -> 2 Chloride [periplasm] + H+ [cytosol]. Chloride transport out via proton antiport (2:1) (periplasm), encoded by k141_15_33 or k141_43_75. Rhea 29567, 29568; MetaNetX MNXR96796.
- Chloride [periplasm] -> Chloride [cytosol]. Chloride ion transport in via diffusion (periplasm), no gene assigned.
- ATP [cytosol] + Co2+ [cytosol] + H2O [cytosol] -> ADP [cytosol] + Co2+ [periplasm] + H+ [cytosol] + Phosphate [cytosol]. Cobalt (Co+2) ABC transporter (periplasm), encoded by k141_16_75 or k141_44_17. Rhea 32779, 32780; MetaNetX MNXR96819.
- Co2+ [periplasm] -> Co2+ [cytosol]. Cobalt transport in via permease (no H+), encoded by k141_52_7. Rhea 28578, 28579; MetaNetX MNXR96821.
- Co2+ [cytosol] + H+ [periplasm] -> Co2+ [periplasm] + H+ [cytosol]. Cobalt (Co+2) transport out via proton antiport (periplasm), encoded by k141_11_94. MetaNetX MNXR96820.
- ATP [cytosol] + Co2+ [periplasm] + H2O [cytosol] -> ADP [cytosol] + Co2+ [cytosol] + H+ [cytosol] + Phosphate [cytosol]. Cobalt II transport via ABC system periplasm I, encoded by k141_44_17 or k141_51_9 or k141_62_12. Rhea 32779, 32780; MetaNetX MNXR96862.
- ATP [cytosol] + Copper [cytosol] + H2O [cytosol] -> ADP [cytosol] + Copper [periplasm] + H+ [cytosol] + Phosphate [cytosol]. Copper (Cu+2) ABC transporter (periplasm) (EC 3.6.3.4), encoded by k141_16_75 or k141_51_117. Rhea 10376, 10377; MetaNetX MNXR96950.
- Copper [periplasm] -> Copper [cytosol]. Copper transport in via permease (no H+), encoded by k141_52_7. Rhea 28703, 28704; MetaNetX MNXR96951.
- ATP [cytosol] + H2O [cytosol] + Potassium [periplasm] -> ADP [cytosol] + H+ [cytosol] + Potassium [cytosol] + Phosphate [cytosol]. Potassium ABC transporter (periplasm) (EC 3.6.3.10, 3.6.3.12), encoded by (k141_45_50 and k141_45_51) or (k141_45_50 and k141_45_51 and k141_45_52) or (k141_45_50 and k141_45_51 and k141_45_52 and k141_45_54). Rhea 16777, 16778; MetaNetX MNXR100657.
- H+ [periplasm] + Potassium [cytosol] -> H+ [cytosol] + Potassium [periplasm]. Potassium transport out via proton antiport (periplasm), encoded by k141_16_30 or k141_32_32 or k141_52_108 or k141_64_51 or k141_66_77. Rhea 29467, 29468; MetaNetX MNXR100939.
- H+ [periplasm] + Potassium [periplasm] -> H+ [cytosol] + Potassium [cytosol]. Potassium transport in via proton symport (periplasm), encoded by k141_43_72 or k141_64_60 or (k141_64_60 and k141_64_61). Rhea 28490, 28491; MetaNetX MNXR100951.
- H+ [periplasm] + Manganese [cytosol] -> H+ [cytosol] + Manganese [periplasm]. Manganese (Mn+2) transport out via proton antiport (periplasm), encoded by k141_11_94. MetaNetX MNXR101669.
- Manganese [periplasm] -> Manganese [cytosol]. Manganese transport in via permease (no H+), encoded by k141_52_7. Rhea 28699, 28700; MetaNetX MNXR101670.
- ATP [cytosol] + H2O [cytosol] + Manganese [periplasm] -> ADP [cytosol] + H+ [cytosol] + Manganese [cytosol] + Phosphate [cytosol]. Manganese Mn2 transport via ABC system periplasm (EC 3.6.3.35), encoded by k141_11_106 or k141_25_25 or k141_51_147. Rhea 17365, 17366; MetaNetX MNXR101680.
- ATP [cytosol] + H2O [cytosol] + Nickel [cytosol] -> ADP [cytosol] + H+ [cytosol] + Nickel [periplasm] + Phosphate [cytosol]. Nickle (Ni+2) ABC transporter (periplasm) (EC 3.6.3.24), encoded by k141_16_75. Rhea 15557, 15558; MetaNetX MNXR101955.
- ATP [cytosol] + H2O [cytosol] + Nickel [periplasm] -> ADP [cytosol] + H+ [cytosol] + Nickel [cytosol] + Phosphate [cytosol]. Nickel transport via ABC system (uptake, periplasm) (EC 3.6.3.24), encoded by k141_44_17. Rhea 15557, 15558; MetaNetX MNXR101959.
- H+ [periplasm] + Nickel [cytosol] -> H+ [cytosol] + Nickel [periplasm]. Nickle (Ni+2) transport out via proton antiport (periplasm), encoded by k141_11_94. MetaNetX MNXR101956.
- ATP [cytosol] + H2O [cytosol] + Zinc [cytosol] -> ADP [cytosol] + H+ [cytosol] + Phosphate [cytosol] + Zinc [periplasm]. Zinc (Zn+2) ABC transporter, efflux (periplasm) (EC 3.6.3.5), encoded by k141_16_75. Rhea 20621, 20622; MetaNetX MNXR105277.
- Zinc [periplasm] -> Zinc [cytosol]. Zinc transport in via permease (no H+), encoded by k141_52_7. Rhea 29351, 29352; MetaNetX MNXR105280.
- H+ [periplasm] + Zinc [cytosol] -> H+ [cytosol] + Zinc [periplasm]. Zinc (Zn+2) transport out via proton antiport (periplasm), encoded by k141_11_94. Rhea 28839, 28840; MetaNetX MNXR105278.
- ATP [cytosol] + H2O [cytosol] + Zinc [periplasm] -> ADP [cytosol] + H+ [cytosol] + Phosphate [cytosol] + Zinc [cytosol]. Zinc (Zn+2) transport via ABC system (periplasm) (EC 3.6.3.5), encoded by k141_11_106 or k141_25_25 or (k141_11_106 and k141_51_147) or (k141_11_105 and k141_11_106 and k141_51_147). Rhea 29795, 29796; MetaNetX MNXR105281.

Genes: k141_11_71, k141_16_75, k141_11_94, k141_52_7, k141_15_33, k141_43_75, k141_44_17, k141_51_117, k141_51_9, k141_62_12, k141_51_147, k141_60_242, k141_56_65, k141_25_25, k141_8_8, k141_43_82, k141_8_9, k141_23_27, k141_23_28, k141_69_191, k141_45_50, k141_45_51, k141_45_52, k141_45_54, k141_43_72, k141_64_60, k141_64_61, k141_16_30, k141_32_32, k141_52_108, k141_64_51, k141_66_77, k141_64_32, k141_29_16, k141_46_47, k141_11_106, k141_56_70, k141_46_9, k141_66_141, k141_3_18, k141_29_13, k141_60_32, k141_60_33, k141_60_34, k141_16_233, k141_26_111, k141_70_94, k141_6_36, k141_11_105

Subsystem: Inorganic Ion Transport and Metabolism